Tyrosine metabolism in Thermus oshimai JL-2
Subsystem of Path2Models BMID000000142676, a genome-scale metabolic model of Thermus oshimai JL-2. It holds 10 reactions and 7 genes.
The model assigns no subsystems; reactions are grouped by the KEGG pathway of their KEGG reaction, so a group may be only a fragment of its pathway. Arrows are two-way because the pipeline did not curate directions.

reaction | equation | compartment | EC | gene rule | PMID
MNXR32524_i: L-tyrosine:2-oxoglutarate aminotransferase | 2-oxoglutarate + L-tyrosine zwitterion ⇌ 3-(4-hydroxyphenyl)pyruvate + L-glutamate | intracellular | 2.6.1.1, 2.6.1.5, 2.6.1.57, 2.6.1.9 | aspC [Theos_0196] or THEOS_RS03605 [Theos_0729] or THEOS_RS11550 [Theos_2329] | -
MNXR120_i: 4-Hydroxyphenylpyruvate:oxygen oxidoreductase (hydroxylating,decarboxylating) | CO(2) + homogentisate ⇌ 3-(4-hydroxyphenyl)pyruvate + dioxygen | intracellular | 1.13.11.27 | THEOS_RS14110 [Theos_2214] | -
MNXR14134_i: L-Tyrosine:oxygen oxidoreductase (deaminating) | H(+) + H2O + dioxygen + L-tyrosine zwitterion ⇌ H(+) + NH4(+) + 3-(4-hydroxyphenyl)pyruvate + hydrogen peroxide | intracellular | 1.4.3.2 | aspC [Theos_0196] or THEOS_RS03605 [Theos_0729] or THEOS_RS11550 [Theos_2329] | -
MNXR18726_i: L-tyrosine:pyruvate aminotransferase | pyruvate + L-tyrosine zwitterion ⇌ 3-(4-hydroxyphenyl)pyruvate + L-alanine zwitterion | intracellular | 2.6.1.58 | aspC [Theos_0196] or THEOS_RS03605 [Theos_0729] or THEOS_RS11550 [Theos_2329] | -
MNXR10295_i: 4-hydroxyphenylacetate,NADH:oxygen oxidoreductase (3-hydroxylating) | H2O + (3,4-dihydroxyphenyl)acetate + NAD(+) ⇌ H(+) + NADH(2-) + dioxygen + 4-hydroxyphenylacetate | intracellular | 1.14.14.9 | hpaB [Theos_0972] | -
MNXR15304_i: 3-Hydroxyphenylacetate,NADH:oxygen oxidoreductase (3-hydroxylating) | H2O + (3,4-dihydroxyphenyl)acetate + NAD(+) ⇌ H(+) + NADH(2-) + 3-hydroxyphenylacetate + dioxygen | intracellular | 1.14.14.9 | hpaB [Theos_0972] | -
MNXR56603_i: 5-carboxymethyl-2-hydroxymuconic-semialdehyde:NAD+ oxidoreductase | 2 H(+) + NADH(2-) + (3E)-5-oxopent-3-ene-1,2,5-tricarboxylate ⇌ 5-Carboxymethyl-2-hydroxymuconic semialdehyde + H2O + NAD(+) | intracellular | 1.1.1.312, 1.2.1.45, 1.2.1.60 | hpaE [Theos_0971] | -
MNXR59642_i: 5-carboxymethyl-2-hydroxymuconic-semialdehyde:NADP+ oxidoreductase | H(+) + H(+) + (3E)-5-oxopent-3-ene-1,2,5-tricarboxylate + NADPH ⇌ 5-Carboxymethyl-2-hydroxymuconic semialdehyde + H2O + NADP(+) | intracellular | 1.1.1.312, 1.2.1.45 | hpaE [Theos_0971] | -
MNXR41531_i: 5-oxopent-3-ene-1,2,5-tricarboxylate carboxy-lyase | H(+) + 5-Carboxy-2-oxohept-3-enedioate ⇌ CO(2) + 2-oxohept-3-enedioate | intracellular | 4.1.1.68 | THEOS_RS04835 [Theos_0970] | -
MNXR41433_i: R04134 | 2-oxohept-3-enedioate ⇌ 2-Oxohept-3-enedioate | intracellular | 5.3.3.- | THEOS_RS04835 [Theos_0970] | -

Genes: THEOS_RS14110, hpaB, aspC, THEOS_RS03605, THEOS_RS11550, THEOS_RS04835, hpaE